pseudo reaction in an organism or community that the file does not name
Subsystem of Model Exported from COBRA Toolbox (emilpaulitz/PCM), a genome-scale metabolic model of an organism or community that the file does not name. It holds 13 reactions.

1. PigmentPool (biomass)
   0.1305 beta-Carotene + [PR010401] Chlorophyll_a + 0.3212 [PR010401] Chlorophyll_b + 0.0112 Zeaxanthin + 0.0112 Antheraxanthin + 0.1497 Lutein + 0.0596 neoxanthin + 0.0112 Violaxanthin -> Pigments  (chloroplast)

2. BiomassRxn (biomass)
   5 H2O, water + 10 Adenosine 5-triphosphate + NAD+ + 6 NADPH + 2.5 O2, oxygen + Glucose + 5 H+, proton + Pigments + Proteins + Lipid + Starch, X+5 glucose units + Secondary metabolites and precursors prod. in chloroplast -> 5 NADP+ + 10 Adenosine 5-diphosphate + 10 Orthophosphate  (chloroplast)

3. ProteinPool (biomass)
   0.252 L-Glutamyl-tRNA(Glu) + 0.301 L-Alanyl-tRNA + 0.262 L-Arginyl-tRNA(Arg) + 0.073 L-Cysteinyl-tRNA(Cys) + 0.267 Glycyl-tRNA(Gly) + 0.341 L-Seryl-tRNA(Ser) + 0.225 L-Lysyl-tRNA + 0.094 L-Methionyl-tRNA + 0.162 L-Asparaginyl-tRNA(Asn) + 0.194 L-Isoleucyl-tRNA(Ile) + 0.257 L-Valyl-tRNA(Val) + 0.209 L-Aspartyl-tRNA(Asp) + 0.105 L-Tyrosyl-tRNA(Tyr) + 0.502 L-Tryptophanyl-tRNA(Trp) + 0.122 L-Prolyl-tRNA(Pro) + 0.147 Glutaminyl-tRNA + 0.094 L-Histidyl-tRNA(His) + 0.377 L-Leucyl-tRNA + 0.156 L-Phenylalanyl-tRNA(Phe) + 0.192 L-Threonyl-tRNA(Thr) -> 0.252 tRNA(Glu) + Proteins + 0.301 tRNA(Ala) + 0.262 tRNA(Arg) + 0.073 tRNA(Cys) + 0.267 tRNA(Gly) + 0.341 tRNA(Ser) + 0.225 tRNA(Lys) + 0.094 tRNA(Met) + 0.162 tRNA(Asn) + 0.194 tRNA(Ile) + 0.257 tRNA(Val) + 0.209 tRNA(Asp) + 0.105 tRNA(Tyr) + 0.502 tRNA(Trp) + 0.122 tRNA(Pro) + 0.147 tRNA(Gln) + 0.094 tRNA(His) + 0.377 tRNA(Leu) + 0.156 tRNA(Phe) + 0.192 tRNA(Thr)  (chloroplast)

4. Magnesium Exchange
   Magnesium_cation [cytosol] <-> Magnesium_cation [chloroplast]

5. Convert general glucose to alpha-glucose
   Glucose -> alpha-D-Glucose  (chloroplast)

6. Convert general glucose to beta-glucose
   Glucose -> beta-D-Glucose  (chloroplast)

7. ATP pyrophosphohydrolase
   H2O, water + Adenosine 5-triphosphate -> Diphosphate, Pyrophosphate + Adenosine 5-monophosphate + H+, proton  (chloroplast)

8. NADPH:NAD+ oxidoreductase
   NAD+ + NADPH <-> NADH + NADP+  (chloroplast)

9. precursorPool (biomass)
   0.1 Glutathione [chloroplast] + 0.1 5,6,7,8-Tetrahydrofolate [chloroplast] + 0.1 Geranyl_diphosphate [chloroplast] + 0.1 Geranylgeranyl_diphosphate [chloroplast] + 0.1 Tetrahydropteroyltri-L-glutamate [chloroplast] + 0.1 Plastoquinone-9 [chloroplast] + 0.1 Xanthoxin [cytosol] + 0.1 4-Aminobenzoate; p-ABA [cytosol] + 0.1 trans-Zeatin riboside [cytosol] + 0.1 FMN; Riboflavin-5-phosphate [chloroplast] + 0.1 FAD; Flavin adenine dinucleotide [chloroplast] + 0.1 Riboflavin [cytosol] + 0.1 Phylloquinone [chloroplast] + 0.1 Isoprene [chloroplast] + 0.1 Isochorismate [cytosol] + 0.1 Strigol [cytosol] <-> Secondary metabolites and precursors prod. in chloroplast [chloroplast]

Boundary reactions, chloroplast, leaves the system: H+, proton; H2O, water; (2E,4E,6E)-7-Hydroxy-4-methylhepta-2,4,6-trienal; beta-Ionone.